Organism: Bos taurus
Category: Metabolite Pathway / Metabolic
Propagated by homology from SMP0039902

Description:
A triglyceride (TG, triacylglycerol, TAG, or triacylglyceride) is an ester derived from glycerol and three fatty acids. Triglycerides are the main constituents of body fat in humans and other animals, as well as vegetable fat. They are also present in the blood to enable the bidirectional transference of adipose fat and blood glucose from the liver, and are a major component of human skin oils (Wikipedia). De novo biosynthesis of triglycerides is also known as the phosphatidic acid pathway, and it is mainly associated with the liver and adipose tissue. All membrane-localized enzymes are coloured dark green in the image. First, dihydroxyacetone phosphate (or glycerone phosphate) from glycolysis is used by the cytosolic enzyme glycerol-3-phosphate dehydrogenase [NAD(+)] to synthesize sn-glycerol 3-phosphate. Second, the mitochondrial outer membrane enzyme glycerol-3-phosphate acyltransferase esterifies an acyl-group to the sn-1 position of sn-glycerol 3-phosphate to form 1-acyl-sn-glycerol 3-phosphate (lysophosphatidic acid or LPA). The next three steps are localized to the endoplasmic reticulum membrane. The enzyme 1-acyl-sn-glycerol-3-phosphate acyltransferase converts LPA into phosphatidic acid (1,2-diacyl-sn-glycerol 3-phosphate) by esterifying an acyl-group to the sn-2 position of the glycerol backbone. Next, magnesium-dependent phosphatidate phosphatase catalyzes the conversion of phosphatidic acid into diacylglycerol. Last, the enzyme diacylglycerol O-acyltransferase synthesizes triacylglycerol from diacylglycerol and a fatty acyl-CoA.

Proteins:
Glycerol-3-phosphate dehydrogenase [NAD(+)], cytoplasmic (GPD1, Q5EA88); Dihydroxyacetone phosphate acyltransferase (GNPAT, A4IF87); Lipin 1 (LPIN1, E1BPE8); Diacylglycerol O-acyltransferase 1 (DGAT1, Q8MK44); 1-acyl-sn-glycerol-3-phosphate acyltransferase alpha (AGPAT1, Q95JH2)

Metabolites:
Coenzyme A; DG(i-20:0/13:0/0:0); Dihydroxyacetone phosphate; Glycerol 3-phosphate; Hydrogen Ion; Isoeicosanoyl-CoA; LPA(i-20:0/0:0); NAD; NADH; PA(i-20:0/13:0); Phosphate; Stearoyl-CoA; TG(i-20:0/13:0/18:0); Tridecanoyl-CoA; Water

Reactions and transport:
1. NADH + Dihydroxyacetone phosphate + Hydrogen Ion => NAD + Glycerol 3-phosphate; enzyme: Glycerol-3-phosphate dehydrogenase [NAD(+)], cytoplasmic (GPD1)
2. Isoeicosanoyl-CoA + Glycerol 3-phosphate => Coenzyme A + LPA(i-20:0/0:0); enzyme: Dihydroxyacetone phosphate acyltransferase (GNPAT)
3. Transport: LPA(i-20:0/0:0) [Mitochondrial Outer Membrane] => LPA(i-20:0/0:0) [Endoplasmic Reticulum Membrane]
4. LPA(i-20:0/0:0) + Tridecanoyl-CoA => Coenzyme A + PA(i-20:0/13:0); enzyme: 1-acyl-sn-glycerol-3-phosphate acyltransferase alpha (AGPAT1)
5. Water + PA(i-20:0/13:0) => DG(i-20:0/13:0/0:0) + Phosphate; enzyme: Lipin 1 (LPIN1)
6. Stearoyl-CoA + DG(i-20:0/13:0/0:0) => Coenzyme A + TG(i-20:0/13:0/18:0); enzyme: Diacylglycerol O-acyltransferase 1 (DGAT1)

Linked pathways:
Glycolysis via Dihydroxyacetone phosphate

References:
PMID 8944226, PMID 16305752, PMID 11860120, PMID 19393038, PMID 11827942, PMID 12077321

Pathway: De Novo Triacylglycerol Biosynthesis TG(i-20:0/13:0/18:0) (SMP0111036, PW112079)